blankName (QuantitativeBiology/ai-hackathon-humangem): Peptide metabolism
Organism: Homo sapiens
242 reactions.

- 2 H2O + Alanyl-Arginyl-Cysteine <-> alanine + arginine + cysteine in the cytosol. Metabolism (Formation/Degradation) of AlaArgCys, no gene assigned.
- 2 H2O + Alanyl-Arginyl-Glycine <-> alanine + arginine + glycine in the cytosol. Metabolism (Formation/Degradation) of AlaArgGly, no gene assigned.
- 2 H2O + Alanyl-Asparaginyl-Leucine <-> alanine + asparagine + leucine in the cytosol. Metabolism (Formation/Degradation) of AlaAsnLeu, no gene assigned.
- 2 H2O + Alanyl-Glycyl-Lysine <-> alanine + glycine + lysine in the cytosol. Metabolism (Formation/Degradation) of AlaGlyLys, no gene assigned.
- 2 H2O + Alanyl-Histidyl-Alanine <-> 2 alanine + histidine in the cytosol. Metabolism (Formation/Degradation) of AlaHisAla, no gene assigned.
- 2 H2O + Alanyl-Lysine-Threonine <-> alanine + lysine + threonine in the cytosol. Metabolism (Formation/Degradation) of AlaLysThr, no gene assigned.
- 2 H2O + Arginyl-Alanine-Phenylalanine <-> alanine + arginine + phenylalanine in the cytosol. Metabolism (Formation/Degradation) of ArgAlaPhe, no gene assigned.
- 2 H2O + Arginyl-Alanyl-Threonine <-> alanine + arginine + threonine in the cytosol. Metabolism (Formation/Degradation) of ArgAlaThr, no gene assigned.
- 2 H2O + Asparaginyl-Alanyl-Arginine <-> alanine + arginine + aspartate in the cytosol. Metabolism (Formation/Degradation) of AspAlaArg, no gene assigned.
- 2 H2O + Glutamyl-Tryptophanyl-Alanine <-> alanine + glutamate + tryptophan in the cytosol. Metabolism (Formation/Degradation) of GluTrpAla, no gene assigned.
- 2 H2O + Histidyl-Glutaminyl-Alanine <-> alanine + glutamine + histidine in the cytosol. Metabolism (Formation/Degradation) of HisGlnAla, no gene assigned.
- 2 H2O + Histidyl-Lysyl-Alanine <-> alanine + histidine + lysine in the cytosol. Metabolism (Formation/Degradation) of HisLysAla, no gene assigned.
- 2 H2O + Leucyl-Alanyl-Arginine <-> alanine + arginine + leucine in the cytosol. Metabolism (Formation/Degradation) of LeuAlaArg, no gene assigned.
- 2 H2O + Phenylalanyl-Lysyl-Alanine <-> alanine + lysine + phenylalanine in the cytosol. Metabolism (Formation/Degradation) of PheLysAla, no gene assigned.
- 2 H2O + Seryl-Arginyl-Alanine <-> alanine + arginine + serine in the cytosol. Metabolism (Formation/Degradation) of SerArgAla, no gene assigned.
- 2 H2O + Tryptophanyl-Alanyl-Proline <-> alanine + proline + tryptophan in the cytosol. Metabolism (Formation/Degradation) of TrpAlaPro, no gene assigned.
- 2 H2O + Tryptophanyl-Arginyl-Alanine <-> alanine + arginine + tryptophan in the cytosol. Metabolism (Formation/Degradation) of TrpArgAla, no gene assigned.
- H2O + Tyrosyl-Alanine <-> alanine + tyrosine in the cytosol. Metabolism (Formation/Degradation) of TyrAla, no gene assigned.
- 2 H2O + Tyrosyl-Alaninyl-Phenylalanine <-> alanine + phenylalanine + tyrosine in the cytosol. Metabolism (Formation/Degradation) of TyrAlaPhe, no gene assigned.
- 2 H2O + Arginyl-Leucyl-Phenylalanine <-> arginine + leucine + phenylalanine in the cytosol. Metabolism (Formation/Degradation) of ArgLeuPhe, no gene assigned.
- arginine + D-alanyl-D-alanine <-> H2O + Arginyl-Alanyl-Alanine in the cytosol. Metabolism (Formation/Degradation) of ArgAlaAla, no gene assigned. MetaNetX MNXR154704.
- H2O + Arginyl-Arginine <-> 2 arginine in the cytosol. Metabolism (Formation/Degradation) of ArgArg, no gene assigned.
- 2 H2O + Arginyl-Arginyl-Lysine <-> 2 arginine + lysine in the cytosol. Metabolism (Formation/Degradation) of ArgArgLys, no gene assigned.
- 2 H2O + Arginyl-Arginyl-Metheonine <-> 2 arginine + methionine in the cytosol. Metabolism (Formation/Degradation) of ArgArgMet, no gene assigned.
- 2 H2O + Arginyl-Cystinyl-Glycine <-> arginine + cysteine + glycine in the cytosol. Metabolism (Formation/Degradation) of ArgCysGly, no gene assigned.
- 2 H2O + Arginyl-Cystinyl-Serine <-> arginine + cysteine + serine in the cytosol. Metabolism (Formation/Degradation) of ArgCysSer, no gene assigned.
- 2 H2O + Arginyl-Glutamyl-Glutamate <-> arginine + 2 glutamate in the cytosol. Metabolism (Formation/Degradation) of ArgGluGlu, no gene assigned.
- 2 H2O + Arginyl-Glutamyl-Proline <-> arginine + glutamate + proline in the cytosol. Metabolism (Formation/Degradation) of ArgGluPro, no gene assigned.
- arginine + Glycyl-Glycine <-> H2O + Arginyl-Glycyl-Glycine in the cytosol. Metabolism (Formation/Degradation) of ArgGlyGly, no gene assigned.
- 2 H2O + Arginyl-Histidyl-Threonine <-> arginine + histidine + threonine in the cytosol. Metabolism (Formation/Degradation) of ArgHisThr, no gene assigned.
- 2 H2O + Arginyl-Lysyl-Aspartate <-> arginine + aspartate + lysine in the cytosol. Metabolism (Formation/Degradation) of ArgLysAsp, no gene assigned.
- 2 H2O + Arginyl-Phenylalanine-Arginine <-> 2 arginine + phenylalanine in the cytosol. Metabolism (Formation/Degradation) of ArgPheArg, no gene assigned.
- 2 H2O + Arginyl-Prolyl-Methionine <-> arginine + methionine + proline in the cytosol. Metabolism (Formation/Degradation) of ArgProMet, no gene assigned.
- 2 H2O + Arginyl-Prolyl-Threonine <-> arginine + proline + threonine in the cytosol. Metabolism (Formation/Degradation) of ArgProThr, no gene assigned.
- 2 H2O + Arginyl-Seryl-Serine <-> arginine + 2 serine in the cytosol. Metabolism (Formation/Degradation) of ArgSerSer, no gene assigned.
- 2 H2O + Arginyl-Tyrosyl-Valine <-> arginine + tyrosine + valine in the cytosol. Metabolism (Formation/Degradation) of ArgTyrVal, no gene assigned.
- 2 H2O + Arginyl-Valyl-Cysteine <-> arginine + cysteine + valine in the cytosol. Metabolism (Formation/Degradation) of ArgValCys, no gene assigned.
- 2 H2O + Arginyl-Valyl-Tryptophan <-> arginine + tryptophan + valine in the cytosol. Metabolism (Formation/Degradation) of ArgValTrp, no gene assigned.
- 2 H2O + Asparaginyl-Asparaginyl-Arginine <-> arginine + 2 asparagine in the cytosol. Metabolism (Formation/Degradation) of AsnAsnArg, no gene assigned.
- 2 H2O + Glutaminyl-Arginyl-Leucine <-> arginine + glutamate + leucine in the cytosol. Metabolism (Formation/Degradation) of GluArgLeu, no gene assigned.
- 2 H2O + Histidyl-Arginyl-Cysteine <-> arginine + cysteine + histidine in the cytosol. Metabolism (Formation/Degradation) of HisArgCys, no gene assigned.
- 2 H2O + Histidyl-Arginyl-Serine <-> arginine + histidine + serine in the cytosol. Metabolism (Formation/Degradation) of HisArgSer, no gene assigned.
- 2 H2O + Histidyl-Phenylalanyl-Arginine <-> arginine + histidine + phenylalanine in the cytosol. Metabolism (Formation/Degradation) of HisPheArg, no gene assigned.
- 2 H2O + Isoleucyl-Arginyl-Isoleucine <-> arginine + 2 isoleucine in the cytosol. Metabolism (Formation/Degradation) of IleArgIle, no gene assigned.
- 2 H2O + Isolecyl-Glycyl-Arginine <-> arginine + glycine + isoleucine in the cytosol. Metabolism (Formation/Degradation) of IleGlyArg, no gene assigned.
- 2 H2O + Isolecyl-Seryl-Arginine <-> arginine + isoleucine + serine in the cytosol. Metabolism (Formation/Degradation) of IleSerArg, no gene assigned.
- 2 H2O + Leucyl-Prolyl-Arginine <-> arginine + leucine + proline in the cytosol. Metabolism (Formation/Degradation) of LeuProArg, no gene assigned.
- 2 H2O + Leucyl-Tryptophanyl-Arginine <-> arginine + leucine + tryptophan in the cytosol. Metabolism (Formation/Degradation) of LeuTrpArg, no gene assigned.
- H+ + 2 H2O + Lysyl-Arginyl-Leucine <-> arginine + leucine + lysine in the cytosol. Metabolism (Formation/Degradation) of LysArgLeu, no gene assigned.
- 2 H2O + Lysyl-Tryptophanyl-Arginine <-> arginine + lysine + tryptophan in the cytosol. Metabolism (Formation/Degradation) of LysTrpArg, no gene assigned.
- 2 H2O + Methionyl-Arginyl-Leucine <-> arginine + leucine + methionine in the cytosol. Metabolism (Formation/Degradation) of MetArgLeu, no gene assigned.
- 2 H2O + Methionyl-Glycyl-Arginine <-> arginine + glycine + methionine in the cytosol. Metabolism (Formation/Degradation) of MetGlyArg, no gene assigned.
- 2 H2O + Methionyl-Phenylalanyl-Arginine <-> arginine + methionine + phenylalanine in the cytosol. Metabolism (Formation/Degradation) of MetPheArg, no gene assigned.
- 2 H2O + Phenylalanyl-Prolyl-Arginine <-> arginine + phenylalanine + proline in the cytosol. Metabolism (Formation/Degradation) of PheProArg, no gene assigned.
- 2 H2O + Prolyl-Arginyl-Aspartate <-> arginine + aspartate + proline in the cytosol. Metabolism (Formation/Degradation) of ProArgAsp, no gene assigned.
- 2 H2O + Prolyl-Arginyl-Cysteine <-> arginine + cysteine + proline in the cytosol. Metabolism (Formation/Degradation) of ProArgCys, no gene assigned.
- 2 H2O + Prolyl-Leucyl-Arginine <-> arginine + leucine + proline in the cytosol. Metabolism (Formation/Degradation) of ProLeuArg, no gene assigned.
- 2 H2O + Prolyl-Prolyl-Arginine <-> arginine + 2 proline in the cytosol. Metabolism (Formation/Degradation) of ProProArg, no gene assigned.
- 2 H2O + Seryl-Arginyl-Tryptophan <-> arginine + serine + tryptophan in the cytosol. Metabolism (Formation/Degradation) of SerArgTrp, no gene assigned.
- 2 H2O + Seryl-Cysteinyl-Arginine <-> arginine + cysteine + serine in the cytosol. Metabolism (Formation/Degradation) of SerCysArg, no gene assigned.
- 2 H2O + Threonyl-Arginyl-Tyrosine <-> arginine + threonine + tyrosine in the cytosol. Metabolism (Formation/Degradation) of ThrArgTyr, no gene assigned.
- 2 H2O + Threonyl-Isoleucyl-Arginine <-> arginine + isoleucine + threonine in the cytosol. Metabolism (Formation/Degradation) of ThrIleArg, no gene assigned.
- 2 H2O + Threonyl-Methionyl-Arginine <-> arginine + methionine + threonine in the cytosol. Metabolism (Formation/Degradation) of ThrMetArg, no gene assigned.
- 2 H2O + Threonyl-Phenylalanyl-Arginine <-> arginine + phenylalanine + threonine in the cytosol. Metabolism (Formation/Degradation) of ThrPheArg, no gene assigned.
- 2 H2O + Threonyl-Seryl-Arginine <-> arginine + serine + threonine in the cytosol. Metabolism (Formation/Degradation) of ThrSerArg, no gene assigned.
- 2 H2O + Threonyl-Threonyl-Arginine <-> arginine + 2 threonine in the cytosol. Metabolism (Formation/Degradation) of ThrThrArg, no gene assigned.
- 2 H2O + Tryptophanyl-Methionyl-Arginine <-> arginine + methionine + tryptophan in the cytosol. Metabolism (Formation/Degradation) of TrpMetArg, no gene assigned.
- 2 H2O + Tyrosyl-Arginyl-Glutamate <-> arginine + glutamate + tyrosine in the cytosol. Metabolism (Formation/Degradation) of TyrArgGlu, no gene assigned.
- 2 H2O + Tyrosyl-Arginyl-Serine <-> arginine + serine + tyrosine in the cytosol. Metabolism (Formation/Degradation) of TyrArgSer, no gene assigned.
- 2 H2O + Tyrosyl-Aspartyl-Arginine <-> arginine + aspartate + tyrosine in the cytosol. Metabolism (Formation/Degradation) of TyrAspArg, no gene assigned.
- 2 H2O + Tyrosyl-Leucyl-Arginine <-> arginine + leucine + tyrosine in the cytosol. Metabolism (Formation/Degradation) of TyrLeuArg, no gene assigned.
- 2 H2O + Valyl-Arginyl-Glycine <-> arginine + glycine + valine in the cytosol. Metabolism (Formation/Degradation) of ValArgGly, no gene assigned.
- 2 H2O + Valyl-Phenylalanyl-Arginine <-> arginine + phenylalanine + valine in the cytosol. Metabolism (Formation/Degradation) of ValPheArg, no gene assigned.
- 2 H2O + Valyl-Seryl-Arginine <-> arginine + serine + valine in the cytosol. Metabolism (Formation/Degradation) of ValSerArg, no gene assigned.
- 2 H2O + Cystyl-Seryl-Methionine <-> cysteine + methionine + serine in the cytosol. Metabolism (Formation/Degradation) of CysSerMet, no gene assigned.
- 2 H2O + Asparaginyl-Cysteinyl-Cysteine <-> asparagine + 2 cysteine in the cytosol. Metabolism (Formation/Degradation) of AsnCysCys, no gene assigned.
- 2 H2O + Asparaginyl-Methionyl-Proline <-> asparagine + methionine + proline in the cytosol. Metabolism (Formation/Degradation) of AsnMetPro, no gene assigned.
- 2 H2O + Asparaginyl-Phenylalanyl-Aspartate <-> asparagine + aspartate + phenylalanine in the cytosol. Metabolism (Formation/Degradation) of AsnPheAsp, no gene assigned.
- 2 H2O + Asparaginyl-Phenylalanyl-Cysteine <-> asparagine + cysteine + phenylalanine in the cytosol. Metabolism (Formation/Degradation) of AsnPheCys, no gene assigned.
- 2 H2O + Asparaginyl-Tyrosyl-Glycine <-> asparagine + glycine + tyrosine in the cytosol. Metabolism (Formation/Degradation) of AsnTyrGly, no gene assigned.
- 2 H2O + Asparaginyl-Tyrosyl-Phenylalanine <-> asparagine + phenylalanine + tyrosine in the cytosol. Metabolism (Formation/Degradation) of AsnTyrPhe, no gene assigned.
- 2 H2O + Asparaginyl-Tyrosyl-Threonine <-> asparagine + threonine + tyrosine in the cytosol. Metabolism (Formation/Degradation) of AsnTyrThr, no gene assigned.
- 2 H2O + Aspartyl-Asparaginyl-Glutamate <-> asparagine + aspartate + glutamate in the cytosol. Metabolism (Formation/Degradation) of AspAsnGlu, no gene assigned.
- 2 H2O + Aspartyl-Valyl-Asparagine <-> asparagine + aspartate + valine in the cytosol. Metabolism (Formation/Degradation) of AspValAsn, no gene assigned.
- 2 H2O + Cystyl-Asparaginyl-Methionine <-> asparagine + cysteine + methionine in the cytosol. Metabolism (Formation/Degradation) of CysAsnMet, no gene assigned.
- 2 H2O + Cystyl-Tyrosyl-Asparagine <-> asparagine + cysteine + tyrosine in the cytosol. Metabolism (Formation/Degradation) of CysTyrAsn, no gene assigned.
- 2 H2O + Glutaminyl-Asparaginyl-Glutamine <-> asparagine + 2 glutamine in the cytosol. Metabolism (Formation/Degradation) of GlnAsnGln, no gene assigned.
- 2 H2O + Glutaminyl-Asparaginyl-Leucine <-> asparagine + glutamate + leucine in the cytosol. Metabolism (Formation/Degradation) of GluAsnLeu, no gene assigned.
- 2 H2O + Glycyl-Histidyl-Asparagine <-> asparagine + glycine + histidine in the cytosol. Metabolism (Formation/Degradation) of GlyHisAsn, no gene assigned.
- 2 H2O + Isoleucyl-Asparaginyl-Histidine <-> asparagine + histidine + isoleucine in the cytosol. Metabolism (Formation/Degradation) of IleAsnHis, no gene assigned.
- 2 H2O + Leucyl-Asparaginyl-Aspartate <-> asparagine + aspartate + leucine in the cytosol. Metabolism (Formation/Degradation) of LeuAsnAsp, no gene assigned.
- 2 H2O + Methionyl-Asparaginyl-Tyrosine <-> asparagine + methionine + tyrosine in the cytosol. Metabolism (Formation/Degradation) of MetAsnTyr, no gene assigned.
- 2 H2O + Phenylalanyl-Asparaginyl-Methionine <-> asparagine + methionine + phenylalanine in the cytosol. Metabolism (Formation/Degradation) of PheAsnMet, no gene assigned.
- 2 H2O + Phenylalanyl-Phenylalaninyl-Asparagine <-> asparagine + 2 phenylalanine in the cytosol. Metabolism (Formation/Degradation) of PhePheAsn, no gene assigned.
- 2 H2O + Prolyl-Asparaginyl-Cysteine <-> asparagine + cysteine + proline in the cytosol. Metabolism (Formation/Degradation) of ProAsnCys, no gene assigned.
- 2 H2O + Threonyl-Asparaginyl-Tyrosine <-> asparagine + threonine + tyrosine in the cytosol. Metabolism (Formation/Degradation) of ThrAsnTyr, no gene assigned.
- 2 H2O + Valyl-Histidyl-Asparagine <-> asparagine + histidine + valine in the cytosol. Metabolism (Formation/Degradation) of ValHisAsn, no gene assigned.
- 2 H2O + Aspartyl-Histidyl-Cysteine <-> aspartate + cysteine + histidine in the cytosol. Metabolism (Formation/Degradation) of AspHisCys, no gene assigned.
- H2O + Aspartyl-Glutamate <-> aspartate + glutamate in the cytosol. Metabolism (Formation/Degradation) of AspGlu, no gene assigned.
- 2 H2O + Aspartyl-Glutamyl-Proline <-> aspartate + glutamate + proline in the cytosol. Metabolism (Formation/Degradation) of AspGluPro, no gene assigned.
- 2 H2O + Aspartyl-Glutamyl-Tryptophan <-> aspartate + glutamate + tryptophan in the cytosol. Metabolism (Formation/Degradation) of AspGluTrp, no gene assigned.
- 2 H2O + Aspartyl-Histidyl-Proline <-> aspartate + histidine + proline in the cytosol. Metabolism (Formation/Degradation) of AspHisPro, no gene assigned.
- 2 H2O + Aspartyl-Lysyl-Glutamate <-> aspartate + glutamate + lysine in the cytosol. Metabolism (Formation/Degradation) of AspLysGlu, no gene assigned.
- 2 H2O + Aspartyl-Lysyl-Histidine <-> aspartate + histidine + lysine in the cytosol. Metabolism (Formation/Degradation) of AspLysHis, no gene assigned.
- 2 H2O + Aspartyl-Methionyl-Aspartate <-> 2 aspartate + methionine in the cytosol. Metabolism (Formation/Degradation) of AspMetAsp, no gene assigned.
- 2 H2O + Aspartyl-Prolyl-Lysine <-> aspartate + lysine + proline in the cytosol. Metabolism (Formation/Degradation) of AspProLys, no gene assigned.
- 2 H2O + Cystyl-Aspartyl-Phenylalanine <-> aspartate + cysteine + phenylalanine in the cytosol. Metabolism (Formation/Degradation) of CysAspPhe, no gene assigned.
- H2O + Histidyl-Aspartate <-> aspartate + histidine in the cytosol. Metabolism (Formation/Degradation) of HisAsp, no gene assigned.
- H2O + Isolecyl-Aspartate <-> aspartate + isoleucine in the cytosol. Metabolism (Formation/Degradation) of IleAsp, no gene assigned.
- 2 H2O + Leucyl-Aspartyl-Lysine <-> aspartate + leucine + lysine in the cytosol. Metabolism (Formation/Degradation) of LeuAspLys, no gene assigned.
- H2O + Phenylalanyl-Aspartate <-> aspartate + phenylalanine in the cytosol. Metabolism (Formation/Degradation) of PheAsp, no gene assigned.
- 2 H2O + Phenylalanyl-Leucyl-Aspartate <-> aspartate + leucine + phenylalanine in the cytosol. Metabolism (Formation/Degradation) of PheLeuAsp, no gene assigned.
- 2 H2O + Tryptophanyl-Aspartyl-Aspartate <-> 2 aspartate + tryptophan in the cytosol. Metabolism (Formation/Degradation) of TrpAspAsp, no gene assigned.
- 2 H2O + Tryptophanyl-Valyl-Aspartate <-> aspartate + tryptophan + valine in the cytosol. Metabolism (Formation/Degradation) of TrpValAsp, no gene assigned.
- 2 H2O + Tryptophanyl-Glycyl-Aspartate <-> aspartate + glycine + tryptophan in the cytosol. Metabolism (Formation/Degradation) of TrpGlyAsp, no gene assigned.
- 2 H2O + Glycyl-Histidyl-Lysine <-> glycine + histidine + lysine in the cytosol. Metabolism (Formation/Degradation) of GlyHisLys, no gene assigned.
- 2 H2O + Glycyl-Lysyl-Cysteine <-> cysteine + glycine + lysine in the cytosol. Metabolism (Formation/Degradation) of GlyLysCys, no gene assigned.
- H2O + Cystyl-Cysteine <-> 2 cysteine in the cytosol. Metabolism (Formation/Degradation) of CysCys, no gene assigned.
- 2 H2O + Cystyl-Glutaminyl-Methionine <-> cysteine + glutamine + methionine in the cytosol. Metabolism (Formation/Degradation) of CysGlnMet, no gene assigned.
- 2 H2O + Cystyl-Glutamyl-Histidine <-> cysteine + glutamate + histidine in the cytosol. Metabolism (Formation/Degradation) of CysGluHis, no gene assigned.
- 2 H2O + Cystyl-Glutamyl-Tryptophan <-> cysteine + glutamate + tryptophan in the cytosol. Metabolism (Formation/Degradation) of CysGluTrp, no gene assigned.
- 2 H2O + Cystyl-Leucyl-Threonine <-> cysteine + leucine + threonine in the cytosol. Metabolism (Formation/Degradation) of CysLeuThr, no gene assigned.
- 2 H2O + Histidyl-Cystyl-Cysteine <-> 2 cysteine + histidine in the cytosol. Metabolism (Formation/Degradation) of HisCysCys, no gene assigned.
- 2 H2O + Lysyl-Cysteinyl-Histidine <-> cysteine + histidine + lysine in the cytosol. Metabolism (Formation/Degradation) of LysCysHis, no gene assigned.
- H2O + Prolyl-Cysteine <-> cysteine + proline in the cytosol. Metabolism (Formation/Degradation) of ProCys, no gene assigned.
- 2 H2O + Tyrosyl-Cysteinyl-Glycine <-> cysteine + glycine + tyrosine in the cytosol. Metabolism (Formation/Degradation) of TyrCysGly, no gene assigned.
- 2 H2O + Tyrosyl-Cysteinyl-Threonine <-> cysteine + threonine + tyrosine in the cytosol. Metabolism (Formation/Degradation) of TyrCysThr, no gene assigned.
- H2O + Glutamyl-Threonine <-> glutamate + threonine in the cytosol. Metabolism (Formation/Degradation) of GluThr, no gene assigned.
- 2 H2O + Glutaminyl-Prolyl-Glutamate <-> glutamate + glutamine + proline in the cytosol. Metabolism (Formation/Degradation) of GlnProGlu, no gene assigned.
- 2 H2O + Glutaminyl-Tryptophanyl-Glutamate <-> glutamate + glutamine + tryptophan in the cytosol. Metabolism (Formation/Degradation) of GlnTrpGlu, no gene assigned.
- H2O + Glutamyl-Glutamate <-> 2 glutamate in the cytosol. Metabolism (Formation/Degradation) of GluGlu, no gene assigned.
- 2 H2O + Glutamyl-Isoleucyl-Lysine <-> glutamate + isoleucine + lysine in the cytosol. Metabolism (Formation/Degradation) of GluIleLys, no gene assigned.
- H2O + Glutamyl-Leucine <-> glutamate + leucine in the cytosol. Metabolism (Formation/Degradation) of GluLeu, no gene assigned.
- H2O + Glutamyl-Methionine <-> glutamate + methionine in the cytosol. Metabolism (Formation/Degradation) of GluMet, no gene assigned.
- 2 H2O + Glutamyl-Methioninyl-Histidine <-> glutamate + histidine + methionine in the cytosol. Metabolism (Formation/Degradation) of GluMetHis, no gene assigned.
- 2 H2O + Glutamyl-Threonyl-Lysine <-> glutamate + lysine + threonine in the cytosol. Metabolism (Formation/Degradation) of GluThrLys, no gene assigned.
- H2O + Histidyl-Glutamate <-> glutamate + histidine in the cytosol. Metabolism (Formation/Degradation) of HisGlu, no gene assigned.
- 2 H2O + Histidyl-Glutamyl-Glutamine <-> glutamate + glutamine + histidine in the cytosol. Metabolism (Formation/Degradation) of HisGluGln, no gene assigned.
- 2 H2O + Histidyl-Lysyl-Glutamate <-> glutamate + histidine + lysine in the cytosol. Metabolism (Formation/Degradation) of HisLysGlu, no gene assigned.
- 2 H2O + Isolecyl-Glutaminyl-Glutamate <-> glutamate + glutamine + isoleucine in the cytosol. Metabolism (Formation/Degradation) of IleGlnGlu, no gene assigned.
- 2 H2O + Lysyl-Glutamyl-Glutamate <-> 2 glutamate + lysine in the cytosol. Metabolism (Formation/Degradation) of LysGluGlu, no gene assigned.
- 2 H2O + Prolyl-Glutamatsyl-Lysine <-> glutamate + lysine + proline in the cytosol. Metabolism (Formation/Degradation) of ProGluLys, no gene assigned.
- 2 H2O + Seryl-Glycyl-Glutamate <-> glutamate + glycine + serine in the cytosol. Metabolism (Formation/Degradation) of SerGlyGlu, no gene assigned.
- 2 H2O + Threonyl-Glutaminyl-Glutamate <-> glutamate + glutamine + threonine in the cytosol. Metabolism (Formation/Degradation) of ThrGlnGlu, no gene assigned.
- 2 H2O + Tryptophanyl-Glutamyl-Glycine <-> glutamate + glycine + tryptophan in the cytosol. Metabolism (Formation/Degradation) of TrpGluGly, no gene assigned.
- 2 H2O + Tryptophanyl-Glutamyl-Leucine <-> glutamate + leucine + tryptophan in the cytosol. Metabolism (Formation/Degradation) of TrpGluLeu, no gene assigned.
- 2 H2O + Tryptophanyl-Glutamyl-Proline <-> glutamate + proline + tryptophan in the cytosol. Metabolism (Formation/Degradation) of TrpGluPro, no gene assigned.
- 2 H2O + Tryptophanyl-Glutamyl-Tyrosine <-> glutamate + tryptophan + tyrosine in the cytosol. Metabolism (Formation/Degradation) of TrpGluTyr, no gene assigned.
- 2 H2O + Tryptophanyl-Threonyl-Glutamate <-> glutamate + threonine + tryptophan in the cytosol. Metabolism (Formation/Degradation) of TrpThrGlu, no gene assigned.
- H2O + Tyrosyl-Glutamate <-> glutamate + tyrosine in the cytosol. Metabolism (Formation/Degradation) of TyrGlu, no gene assigned.
- 2 H2O + Glutaminyl-Tyrosyl-Leucine <-> glutamine + leucine + tyrosine in the cytosol. Metabolism (Formation/Degradation) of GlnTyrLeu, no gene assigned.
- 2 H2O + Glutaminyl-Histidyl-Histidine <-> glutamine + 2 histidine in the cytosol. Metabolism (Formation/Degradation) of GlnHisHis, no gene assigned.
- 2 H2O + Glutaminyl-Histidyl-Lysine <-> glutamine + histidine + lysine in the cytosol. Metabolism (Formation/Degradation) of GlnHisLys, no gene assigned.
- 2 H2O + Glutaminyl-Lysyl-Lysine <-> glutamine + 2 lysine in the cytosol. Metabolism (Formation/Degradation) of GlnLysLys, no gene assigned.
- 2 H2O + Glutaminyl-Lysyl-Tryptophan <-> glutamine + lysine + tryptophan in the cytosol. Metabolism (Formation/Degradation) of GlnLysTrp, no gene assigned.
- 2 H2O + Histidyl-Methionyl-Glutamine <-> glutamine + histidine + methionine in the cytosol. Metabolism (Formation/Degradation) of HisMetGln, no gene assigned.
- 2 H2O + Lysyl-Glutaminyl-Phenylalanine <-> glutamine + lysine + phenylalanine in the cytosol. Metabolism (Formation/Degradation) of LysGlnPhe, no gene assigned.
- 2 H2O + Methionyl-Glutaminyl-Tyrosine <-> glutamine + methionine + tyrosine in the cytosol. Metabolism (Formation/Degradation) of MetGlnTyr, no gene assigned.
- 2 H2O + Phenylalanyl-Glutaminyl-Phenylalanine <-> glutamine + 2 phenylalanine in the cytosol. Metabolism (Formation/Degradation) of PheGlnPhe, no gene assigned.
- 2 H2O + Phenylalanyl-Tyrosinyl-Glutamine <-> glutamine + phenylalanine + tyrosine in the cytosol. Metabolism (Formation/Degradation) of PheTyrGln, no gene assigned.
- 2 H2O + Prolyl-Glutaminyl-Proline <-> glutamine + 2 proline in the cytosol. Metabolism (Formation/Degradation) of ProGlnPro, no gene assigned.
- 2 H2O + Prolyl-Valyl-Glutamine <-> glutamine + proline + valine in the cytosol. Metabolism (Formation/Degradation) of ProValGln, no gene assigned.
- 2 H2O + Threonyl-Glutaminyl-Tyrosine <-> glutamine + threonine + tyrosine in the cytosol. Metabolism (Formation/Degradation) of ThrGlnTyr, no gene assigned.
- 2 H2O + Tryptophanyl-Glutaminyl-Glutamine <-> 2 glutamine + tryptophan in the cytosol. Metabolism (Formation/Degradation) of TrpGlnGln, no gene assigned.
- 2 H2O + Tryptophanyl-Tyrosyl-Glutamine <-> glutamine + tryptophan + tyrosine in the cytosol. Metabolism (Formation/Degradation) of TrpTyrGln, no gene assigned.
- 2 H2O + Histidyl-Tryptophanyl-Histidine <-> 2 histidine + tryptophan in the cytosol. Metabolism (Formation/Degradation) of HisTrpHis, no gene assigned.
- 2 H2O + Glycyl-Valyl-Histidine <-> glycine + histidine + valine in the cytosol. Metabolism (Formation/Degradation) of GlyValHis, no gene assigned.
- 2 H2O + Glycyl-Lysyl-Phenylalanine <-> glycine + lysine + phenylalanine in the cytosol. Metabolism (Formation/Degradation) of GlyLysPhe, no gene assigned.
- 2 H2O + Glycyl-Tyrosyl-Lysine <-> glycine + lysine + tyrosine in the cytosol. Metabolism (Formation/Degradation) of GlyTyrLys, no gene assigned.
- 2 H2O + Histidyl-Lysyl-Lysine <-> glycine + histidine + lysine in the cytosol. Metabolism (Formation/Degradation) of HisGlyLys, no gene assigned.
- 2 H2O + Tryptophanyl-Glycyl-Valine <-> glycine + tryptophan + valine in the cytosol. Metabolism (Formation/Degradation) of TrpGlyVal, no gene assigned.
- 2 H2O + Isolecyl-Tryptophanyl-Tyrosine <-> isoleucine + tryptophan + tyrosine in the cytosol. Metabolism (Formation/Degradation) of IleTrpTyr, no gene assigned.
- 2 H2O + Histidyl-Lysyl-Isoleucine <-> histidine + isoleucine + lysine in the cytosol. Metabolism (Formation/Degradation) of HisLysIle, no gene assigned.
- 2 H2O + Histidyl-Histidyl-Lysine <-> 2 histidine + lysine in the cytosol. Metabolism (Formation/Degradation) of HisHisLys, no gene assigned.
- 2 H2O + Histidyl-Lysyl-Threonine <-> histidine + lysine + threonine in the cytosol. Metabolism (Formation/Degradation) of HisLysThr, no gene assigned.
- 2 H2O + Histidyl-Lysyl-Valine <-> histidine + lysine + valine in the cytosol. Metabolism (Formation/Degradation) of HisLysVal, no gene assigned.
- H2O + Histidyl-Methionine <-> histidine + methionine in the cytosol. Metabolism (Formation/Degradation) of HisMet, no gene assigned.
- 2 H2O + Histidyl-Prolyl-Lysine <-> histidine + lysine + proline in the cytosol. Metabolism (Formation/Degradation) of HisProLys, no gene assigned.
- 2 H2O + Methionyl-Histidyl-Lysine <-> histidine + lysine + methionine in the cytosol. Metabolism (Formation/Degradation) of MetHisLys, no gene assigned.
- 2 H2O + Phenylalanyl-Leucyl-Histidine <-> histidine + leucine + phenylalanine in the cytosol. Metabolism (Formation/Degradation) of PheLeuHis, no gene assigned.
- H2O + Prolyl-Histidine <-> histidine + proline in the cytosol. Metabolism (Formation/Degradation) of ProHis, no gene assigned.
- 2 H2O + Prolyl-Histidyl-Tyrosine <-> H+ + histidine + proline + tyrosine in the cytosol. Metabolism (Formation/Degradation) of ProHisTyr, no gene assigned.
- 2 H2O + Seryl-Lysyl-Histidine <-> histidine + lysine + serine in the cytosol. Metabolism (Formation/Degradation) of SerLysHis, no gene assigned.
- 2 H2O + Seryl-Tryptophanyl-Histidine <-> histidine + serine + tryptophan in the cytosol. Metabolism (Formation/Degradation) of SerTrpHis, no gene assigned.
- 2 H2O + Threonyl-Histidinyl-Histidine <-> 2 histidine + threonine in the cytosol. Metabolism (Formation/Degradation) of ThrHisHis, no gene assigned.
- 2 H2O + Tryptophanyl-Histidyl-Methionine <-> histidine + methionine + tryptophan in the cytosol. Metabolism (Formation/Degradation) of TrpHisMet, no gene assigned.
- 2 H2O + Methionyl-Methionyl-Isoleucine <-> isoleucine + 2 methionine in the cytosol. Metabolism (Formation/Degradation) of MetMetIle, no gene assigned.
- 2 H2O + Isolecyl-Prolyl-Lysine <-> isoleucine + lysine + proline in the cytosol. Metabolism (Formation/Degradation) of IleProLys, no gene assigned.
- 2 H2O + Lysyl-Phenylalanyl-Isoleucine <-> isoleucine + lysine + phenylalanine in the cytosol. Metabolism (Formation/Degradation) of LysPheIle, no gene assigned.
- 2 H2O + Lysyl-Tyrosyl-Isoleucine <-> isoleucine + lysine + tyrosine in the cytosol. Metabolism (Formation/Degradation) of LysTyrIle, no gene assigned.
- 2 H2O + Tryptophanyl-Isoleucyl-Lysine <-> isoleucine + lysine + tryptophan in the cytosol. Metabolism (Formation/Degradation) of TrpIleLys, no gene assigned.
- 2 H2O + Tryptophanyl-Isoleucyl-Tryptophan <-> isoleucine + 2 tryptophan in the cytosol. Metabolism (Formation/Degradation) of TrpIleTrp, no gene assigned.
- 2 H2O + Tryptophanyl-Threonyl-Isoleucine <-> isoleucine + threonine + tryptophan in the cytosol. Metabolism (Formation/Degradation) of TrpThrIle, no gene assigned.
- 2 H2O + Phenylalanyl-Phenylalaninyl-Threonine <-> 2 phenylalanine + threonine in the cytosol. Metabolism (Formation/Degradation) of PhePheThr, no gene assigned.
- 2 H2O + Lysyl-Valyl-Phenylalanine <-> lysine + phenylalanine + valine in the cytosol. Metabolism (Formation/Degradation) of LysValPhe, no gene assigned.
- 2 H2O + Lysyl-Lysyl-Lysine <-> 3 lysine in the cytosol. Metabolism (Formation/Degradation) of LysLysLys, no gene assigned.
- 2 H2O + Lysyl-Valyl-Tryptophan <-> lysine + tryptophan + valine in the cytosol. Metabolism (Formation/Degradation) of LysValTrp, no gene assigned.
- 2 H2O + Phenylalanyl-Lysyl-Proline <-> lysine + phenylalanine + proline in the cytosol. Metabolism (Formation/Degradation) of PheLysPro, no gene assigned.
- 2 H2O + Phenylalanyl-Threonyl-Lysine <-> lysine + phenylalanine + threonine in the cytosol. Metabolism (Formation/Degradation) of PheThrLys, no gene assigned.
- 2 H2O + Phenylalanyl-Tyrosinyl-Lysine <-> lysine + phenylalanine + tyrosine in the cytosol. Metabolism (Formation/Degradation) of PheTyrLys, no gene assigned.
- 2 H2O + Prolyl-Lysyl-Proline <-> lysine + 2 proline in the cytosol. Metabolism (Formation/Degradation) of ProLysPro, no gene assigned.
- 2 H2O + Prolyl-Tryptophanyl-Lysine <-> lysine + proline + tryptophan in the cytosol. Metabolism (Formation/Degradation) of ProTrpLys, no gene assigned.
- 2 H2O + Seryl-Phenylalanyl-Lysine <-> lysine + phenylalanine + serine in the cytosol. Metabolism (Formation/Degradation) of SerPheLys, no gene assigned.
- H2O + Tryptophanyl-Lysine <-> lysine + tryptophan in the cytosol. Metabolism (Formation/Degradation) of TrpLys, no gene assigned.
- 2 H2O + Valyl-Lysyl-Tyrosine <-> lysine + tyrosine + valine in the cytosol. Metabolism (Formation/Degradation) of ValLysTyr, no gene assigned.
- 2 H2O + Leucyl-Tyrosyl-Tyrosine <-> leucine + 2 tyrosine in the cytosol. Metabolism (Formation/Degradation) of LeuTyrTyr, no gene assigned.
- 2 H2O + Leucyl-Leucyl-Tryptophan <-> 2 leucine + tryptophan in the cytosol. Metabolism (Formation/Degradation) of LeuLeuTrp, no gene assigned.
- H2O + Leucyl-Proline <-> leucine + proline in the cytosol. Metabolism (Formation/Degradation) of LeuPro, no gene assigned.
- 2 H2O + Leucyl-Seryl-Tryptophan <-> leucine + serine + tryptophan in the cytosol. Metabolism (Formation/Degradation) of LeuSerTrp, no gene assigned.
- H2O + Leucyl-Tryptophan <-> leucine + tryptophan in the cytosol. Metabolism (Formation/Degradation) of LeuTrp, no gene assigned.
- H2O + Leucyl-Valine <-> leucine + valine in the cytosol. Metabolism (Formation/Degradation) of LeuVal, no gene assigned.
- H2O + Phenylalanyl-Leucine <-> leucine + phenylalanine in the cytosol. Metabolism (Formation/Degradation) of PheLeu, no gene assigned.
- 2 H2O + Phenylalanyl-Tryptophanyl-Leucine <-> leucine + phenylalanine + tryptophan in the cytosol. Metabolism (Formation/Degradation) of PheTrpLeu, no gene assigned.
- 2 H2O + Tryptophanyl-Leucyl-Valine <-> leucine + tryptophan + valine in the cytosol. Metabolism (Formation/Degradation) of TrpLeuVal, no gene assigned.
- 2 H2O + Tryptophanyl-Prolyl-Leucine <-> leucine + proline + tryptophan in the cytosol. Metabolism (Formation/Degradation) of TrpProLeu, no gene assigned.
- 2 H2O + Valyl-Leucyl-Phenylalanine <-> leucine + phenylalanine + valine in the cytosol. Metabolism (Formation/Degradation) of ValLeuPhe, no gene assigned.
- 2 H2O + Methionyl-Tryptophanyl-Phenylalanine <-> methionine + phenylalanine + tryptophan in the cytosol. Metabolism (Formation/Degradation) of MetTrpPhe, no gene assigned.
- 2 H2O + Threonyl-Tyrosyl-Methionine <-> methionine + threonine + tyrosine in the cytosol. Metabolism (Formation/Degradation) of ThrTyrMet, no gene assigned.
- 2 H2O + Tryptophanyl-Methionyl-Valine <-> methionine + tryptophan + valine in the cytosol. Metabolism (Formation/Degradation) of TrpMetVal, no gene assigned.
- 2 H2O + Tyrosyl-Valyl-Methionine <-> methionine + tyrosine + valine in the cytosol. Metabolism (Formation/Degradation) of TyrValMet, no gene assigned.
- H2O + Phenylalanyl-Tyrosine <-> phenylalanine + tyrosine in the cytosol. Metabolism (Formation/Degradation) of PheTyr, no gene assigned.
- H2O + Phenylalanyl-Phenylalanine <-> 2 phenylalanine in the cytosol. Metabolism (Formation/Degradation) of PhePhe, no gene assigned.
- 2 H2O + Phenylalanyl-Seryl-Tryptophan <-> phenylalanine + serine + tryptophan in the cytosol. Metabolism (Formation/Degradation) of PheSerTrp, no gene assigned.
- H2O + Prolyl-Phenylalanine <-> phenylalanine + proline in the cytosol. Metabolism (Formation/Degradation) of ProPhe, no gene assigned.
- H2O + Tryptophanyl-Phenylalanine <-> phenylalanine + tryptophan in the cytosol. Metabolism (Formation/Degradation) of TrpPhe, no gene assigned.
- 2 H2O + Tyrosyl-Phenylalanyl-Tyrosine <-> phenylalanine + 2 tyrosine in the cytosol. Metabolism (Formation/Degradation) of TyrPheTyr, no gene assigned.
- 2 H2O + Tyrosyl-Tryptophanyl-Phenylalanine <-> phenylalanine + tryptophan + tyrosine in the cytosol. Metabolism (Formation/Degradation) of TyrTrpPhe, no gene assigned.
- 2 H2O + Valyl-Tryptophanyl-Phenylalanine <-> phenylalanine + tryptophan + valine in the cytosol. Metabolism (Formation/Degradation) of ValTrpPhe, no gene assigned.
- 2 H2O + Prolyl-Tryptophanyl-Threonine <-> proline + threonine + tryptophan in the cytosol. Metabolism (Formation/Degradation) of ProTrpThr, no gene assigned.
- 2 H2O + Prolyl-Prolyl-Proline <-> 3 proline in the cytosol. Metabolism (Formation/Degradation) of ProProPro, no gene assigned.
- 2 H2O + Tryptophanyl-Prolyl-Valine <-> proline + tryptophan + valine in the cytosol. Metabolism (Formation/Degradation) of TrpProVal, no gene assigned.
- 2 H2O + Valyl-Prolyl-Tryptophan <-> proline + tryptophan + valine in the cytosol. Metabolism (Formation/Degradation) of ValProTrp, no gene assigned.
- tryptophan + Glycylleucine <-> H2O + Tryptophanyl-Glycyl-Leucine in the cytosol. Metabolism (Formation/Degradation) of TrpGlyLeu, no gene assigned.
- tryptophan + Glycyl-Phenylalanine <-> H2O + Tryptophanyl-Glycyl-Phenylalanine in the cytosol. Metabolism (Formation/Degradation) of TrpGlyPhe, no gene assigned.
- tryptophan + L-Prolinylglycine <-> H+ + H2O + Tryptophanyl-Prolyl-Glycine in the cytosol. Metabolism (Formation/Degradation) of TrpProGly, no gene assigned.
- 2 H2O + Tryptophanyl-Seryl-Tyrosine <-> serine + tryptophan + tyrosine in the cytosol. Metabolism (Formation/Degradation) of TrpSerTyr, no gene assigned.
- 2 H2O + Tryptophanyl-Threonyl-Tyrosine <-> threonine + tryptophan + tyrosine in the cytosol. Metabolism (Formation/Degradation) of TrpThrTyr, no gene assigned.
- H2O + Tyrosyl-Threonine <-> threonine + tyrosine in the cytosol. Metabolism (Formation/Degradation) of TyrThr, no gene assigned.
- 2 H2O + Tryptophanyl-Tyrosyl-Tyrosine <-> tryptophan + 2 tyrosine in the cytosol. Metabolism (Formation/Degradation) of TrpTyrTyr, no gene assigned.
- 2 H2O + Valyl-Tryptophanyl-Valine <-> tryptophan + 2 valine in the cytosol. Metabolism (Formation/Degradation) of ValTrpVal, no gene assigned.
- H2O + Valyl-Valine <-> 2 valine in the cytosol. Metabolism (Formation/Degradation) of ValVal, no gene assigned.
- H2O + Tyrosyl-Tyrosine <-> 2 tyrosine in the cytosol. Metabolism (Formation/Degradation) of TyrTyr, no gene assigned.